One subsystem of 151 (SBRG/bigg_models), a genome-scale metabolic model of an organism or community that the file does not name: 13 reactions and 16 genes.

1. 4-(2-Aminoethyl)-1,2-benzenediol:oxygen oxidoreductase(deaminating)(flavin-containing), EC 1.4.3.21, 1.4.3.4, 1.4.9.2
   H2O + O2 + Dopamine -> Hydrogen peroxide + 3,4-Dihydroxyphenylacetaldehyde + Ammonium  (periplasm)
   Genes: ECW_m1520

2. Allantoinase, EC 3.5.2.5
   H2O + Allantoin -> Allantoate + H+  (cytosol)
   Genes: ECW_m0583

3. Cyanate aminohydrolase, EC 4.2.1.104
   Cyanate + 3 H+ + Bicarbonate -> Ammonium + 2 CO2  (cytosol)
   Genes: ECW_m0418

4. NADH:flavorubredoxin oxidoreductase, EC 1.7.1.14
   Nicotinamide adenine dinucleotide - reduced + H+ + 2 Nitric oxide -> H2O + Nitrous oxide + Nicotinamide adenine dinucleotide  (cytosol)
   Genes: ECW_m2909 and ECW_m2910

5. Nitrate reductase (Ubiquinol-8)
   Ubiquinol-8 [cytosol] + Nitrate [periplasm] -> H2O [periplasm] + Ubiquinone-8 [cytosol] + Nitrite [periplasm]
   Genes: (ECW_m2403 and ECW_m2406) and ECW_m2402 and ECW_m2405 and ECW_m2404

6. Nitrite Reductase (Ubiquinole-8, periplasm)
   2 H+ [periplasm] + Nitrite [periplasm] + 3 Ubiquinol-8 [cytosol] -> 2 H2O [periplasm] + 3 Ubiquinone-8 [cytosol] + Ammonium [periplasm]
   Genes: ECW_m4436 and ECW_m4437 and ECW_m4438 and ECW_m4439

7. Nitrite Reductase (Menaquinole-8, periplasm)
   2 H+ [periplasm] + Nitrite [periplasm] + 3 Menaquinol 8 [cytosol] -> 2 H2O [periplasm] + Ammonium [periplasm] + 3 Menaquinone 8 [cytosol]
   Genes: ECW_m4436 and ECW_m4437 and ECW_m4438 and ECW_m4439

8. Nitrate reductase (Menaquinol-8) (periplasm), EC 1.7.99.4
   Nitrate [periplasm] + Menaquinol 8 [cytosol] -> Menaquinone 8 [cytosol] + H2O [periplasm] + Nitrite [periplasm]
   Genes: (ECW_m2403 and ECW_m2406) and ECW_m2402

9. Nitric oxide dioxygenase, EC 1.14.12.17
   Nicotinamide adenine dinucleotide - reduced + 2 O2 + 2 Nitric oxide -> 2 Nitrate + Nicotinamide adenine dinucleotide + H+  (cytosol)
   Genes: ECW_m2778

10. Nitric oxide dioxygenase, EC 1.14.12.17
   2 O2 + Nicotinamide adenine dinucleotide phosphate - reduced + 2 Nitric oxide -> 2 Nitrate + Nicotinamide adenine dinucleotide phosphate + H+  (cytosol)
   Genes: ECW_m2778

11. Phenethylamine oxidase, EC 1.4.3.21, 1.4.3.22, 1.4.3.4
   H2O + Phenethylamine + O2 -> Hydrogen peroxide + Phenylacetaldehyde + Ammonium  (periplasm)
   Genes: ECW_m1520

12. Tyramine:oxygen oxidoreductase(deaminating)(flavin-containing) (periplasm), EC 1.4.3.21, 1.4.3.22, 1.4.3.4
   H2O + O2 + Tyramine -> Hydrogen peroxide + 4-Hydroxyphenylacetaldehyde + Ammonium  (periplasm)
   Genes: ECW_m1520

13. Ureidoglycolate hydrolase, EC 3.5.1.116, 3.5.3.19
   H2O + (-)-Ureidoglycolate + 2 H+ -> Glyoxylate + 2 Ammonium + CO2  (cytosol)
   Genes: ECW_m0577

Subsystem: Nitrogen Metabolism